Aminobenzoate degradation in Salmonella enterica subsp enterica serovar Agona str 23 F 01
Subsystem of AGORA2 Salmonella enterica subsp enterica serovar Agona str 23 F 01, a genome-scale metabolic model of Salmonella enterica subsp enterica serovar Agona str 23 F 01, version 2.01. It holds 9 reactions and 11 genes.

1. 4 hydroxybenzoate carboxy lyase phenol forming
   4-hydroxybenzoate + proton <=> Carbon dioxide + Phenol  (cytosol)
   Genes: SA23_RS09975
   MetaNetX MNXR7063

2. Aryl dialkyl phosphate hydrolase
   Aryl dialkyl phosphate + Water <=> Dialkyl phosphate + proton + Phenol  (cytosol)
   Genes: SA23_RS17320 or WP_001079739.1

3. 4-Nitrophenyl phosphate phosphohydrolase, EC 3.1.3.1, 3.1.3.2, 3.1.3.41
   4-nitrophenyl phosphate(2-) + Water => proton + hydrogenphosphate + 4-Hydroxynitrobenzene, p-Nitrophenol  (cytosol)
   Genes: WP_000985574.1 or WP_000217910.1
   MetaNetX MNXR6332

4. ATP:anthranilate N-adenylyltransferase
   anthranilate + ATP <=> N-Adenylylanthranilate + Diphosphate  (cytosol)
   Genes: SA23_RS26495

5. 4-aminobenzoate,NADPH:oxygen oxidoreductase (1-hydroxylating, decarboxylating)
   4-Aminobenzoate + 2 proton + Nicotinamide adenine dinucleotide phosphate - reduced + O2 => 4-Aminophenol + Carbon dioxide + Water + Nicotinamide adenine dinucleotide phosphate  (cytosol)
   Genes: SA23_RS18400

6. 4-aminobenzoate,NADH:oxygen oxidoreductase (1-hydroxylating, decarboxylating)
   4-Aminobenzoate + 2 proton + Nicotinamide adenine dinucleotide - reduced + O2 => 4-Aminophenol + Carbon dioxide + Water + Nicotinamide adenine dinucleotide  (cytosol)
   Genes: SA23_RS18400

7. Acylamide aminohydrolase, EC 3.5.1.4
   Benzamide + Water => benzoate + Ammonium  (cytosol)
   Genes: SA23_RS24140
   MetaNetX MNXR93869

8. Dihydrophloroglucinol hydrolase
   Dihydrophloroglucinol + Water <=> 3-Hydroxy-5-oxohexanoate + proton  (cytosol)
   Genes: WP_001098923.1 or SA23_RS20315

9. Mandelonitrile benzaldehyde-lyase
   Benzaldehyde cyanohydrin <=> Benzaldehyde + hydrogen cyanide  (cytosol)
   Genes: WP_001186148.1